One subsystem of iNF517 (SBRG/bigg_models_data), a genome-scale metabolic model of Lactococcus cremoris subsp. cremoris MG1363: 3 reactions and 3 genes.

1. 2 dehydro 3 deoxy phosphogluconate aldolase, EC 4.1.2.14, 4.1.2.55
   2 Dehydro 3 deoxy D gluconate 6 phosphate -> Glyceraldehyde 3 phosphate + Pyruvate  (cytoplasm)
   Genes: llmg_0864

2. D mannonate hydrolyase, EC 4.2.1.8
   D_Mannonate -> 2 Dehydro 3 deoxy D gluconate + H2O  (cytoplasm)
   Genes: llmg_0859

3. dTDP 4 dehydrorhamnose reductase, EC 1.1.1.133
   dTDP 6 deoxy L mannose + NADP+ <-> dTDP 4 dehydro 6 deoxy L mannose + H + Nicotinamide adenine dinucleotide phosphate reduced  (cytoplasm)
   Genes: llmg_0210

Genes: llmg_0864, llmg_0859, llmg_0210

Subsystem: Carbohydrate Metabolism